# Exopolysaccharide biosynthesis - Campylobacter subantarcticus LMG 24377
KEGG pathway csf00543
Organism: Campylobacter subantarcticus LMG 24377 (Prokaryotes > Bacteria > Campylobacterota > Campylobacter)
Derived from the reference map by orthology, which does not show that the pathway is active here.
Class: Metabolism > Glycan biosynthesis and metabolism

[Genes]
  cysE (CSUB8523_0885): serine O-acetyltransferase [K00640; EC 2.3.1.30]
